Fatty acid metabolism - Paraconexibacter sp. AEG42_29
KEGG pathway parq01212
Organism: Paraconexibacter sp. AEG42_29 (Prokaryotes > Bacteria > Actinomycetota > Paraconexibacter)
Derived from the reference map by orthology, which does not show that the pathway is active here.
Only part of this genome's gene assignments is listed here.
Class: Pathway map

beta-Oxidation (module M00087, complete in this genome):
(1) Palmitoyl-CoA => trans-Hexadec-2-enoyl-CoA. Palmitoyl-CoA + FAD <=> trans-Hexadec-2-enoyl-CoA + FADH2 (R01279, EC 1.3.8.8). Catalysed by long-chain-acyl-CoA dehydrogenase: DSM112329_04245, mmgC_15 (DSM112329_04850).
(2) trans-Hexadec-2-enoyl-CoA <=> (S)-3-Hydroxyhexadecanoyl-CoA. (S)-3-Hydroxyhexadecanoyl-CoA <=> trans-Hexadec-2-enoyl-CoA + H2O (R04738, EC 4.2.1.17). Catalysed by 3-hydroxyacyl-CoA dehydrogenase / enoyl-CoA hydratase / 3-hydroxybutyryl-CoA epimerase: fadJ_1 (DSM112329_01213).
(3) (S)-3-Hydroxyhexadecanoyl-CoA <=> 3-Oxopalmitoyl-CoA. (S)-3-Hydroxyhexadecanoyl-CoA + NAD+ <=> 3-Oxopalmitoyl-CoA + NADH + H+ (R04737, EC 1.1.1.35). Catalysed by 3-hydroxyacyl-CoA dehydrogenase / enoyl-CoA hydratase / 3-hydroxybutyryl-CoA epimerase: fadJ_1.
(4) 3-Oxopalmitoyl-CoA <=> Tetradecanoyl-CoA + Acetyl-CoA. Reaction R03991.
(5) Tetradecanoyl-CoA => trans-Tetradec-2-enoyl-CoA. Tetradecanoyl-CoA + FAD <=> trans-Tetradec-2-enoyl-CoA + FADH2 (R03990, EC 1.3.8.8). Catalysed by long-chain-acyl-CoA dehydrogenase: DSM112329_04245, mmgC_15.
(6) trans-Tetradec-2-enoyl-CoA <=> (S)-3-Hydroxytetradecanoyl-CoA. (S)-3-Hydroxytetradecanoyl-CoA <=> trans-Tetradec-2-enoyl-CoA + H2O (R04740, EC 4.2.1.17). Catalysed by 3-hydroxyacyl-CoA dehydrogenase / enoyl-CoA hydratase / 3-hydroxybutyryl-CoA epimerase: fadJ_1.
(7) (S)-3-Hydroxytetradecanoyl-CoA <=> 3-Oxotetradecanoyl-CoA. (S)-3-Hydroxytetradecanoyl-CoA + NAD+ <=> 3-Oxotetradecanoyl-CoA + NADH (R04739, EC 1.1.1.35). Catalysed by 3-hydroxyacyl-CoA dehydrogenase / enoyl-CoA hydratase / 3-hydroxybutyryl-CoA epimerase: fadJ_1.
(8) 3-Oxotetradecanoyl-CoA <=> Lauroyl-CoA + Acetyl-CoA. Reaction R03858.
(9) Lauroyl-CoA => 2-trans-Dodecenoyl-CoA. Lauroyl-CoA + FAD <=> 2-trans-Dodecenoyl-CoA + FADH2 (R03857, EC 1.3.8.8). Catalysed by long-chain-acyl-CoA dehydrogenase: DSM112329_04245, mmgC_15.
(10) 2-trans-Dodecenoyl-CoA <=> (S)-3-Hydroxydodecanoyl-CoA. (S)-3-Hydroxydodecanoyl-CoA <=> 2-trans-Dodecenoyl-CoA + H2O (R04170, EC 4.2.1.17). Catalysed by 3-hydroxyacyl-CoA dehydrogenase / enoyl-CoA hydratase / 3-hydroxybutyryl-CoA epimerase: fadJ_1.
(11) (S)-3-Hydroxydodecanoyl-CoA <=> 3-Oxododecanoyl-CoA. (S)-3-Hydroxydodecanoyl-CoA + NAD+ <=> 3-Oxododecanoyl-CoA + NADH + H+ (R04741, EC 1.1.1.35). Catalysed by 3-hydroxyacyl-CoA dehydrogenase / enoyl-CoA hydratase / 3-hydroxybutyryl-CoA epimerase: fadJ_1.
(12) 3-Oxododecanoyl-CoA <=> Decanoyl-CoA + Acetyl-CoA. Reaction R04742.
(13) Decanoyl-CoA => trans-Dec-2-enoyl-CoA. Decanoyl-CoA + FAD <=> trans-Dec-2-enoyl-CoA + FADH2 (R04754, EC 1.3.8.8). Catalysed by long-chain-acyl-CoA dehydrogenase: DSM112329_04245, mmgC_15.
(14) trans-Dec-2-enoyl-CoA <=> (S)-Hydroxydecanoyl-CoA. (S)-Hydroxydecanoyl-CoA <=> trans-Dec-2-enoyl-CoA + H2O (R04744, EC 4.2.1.17). Catalysed by 3-hydroxyacyl-CoA dehydrogenase / enoyl-CoA hydratase / 3-hydroxybutyryl-CoA epimerase: fadJ_1.
(15) (S)-Hydroxydecanoyl-CoA <=> 3-Oxodecanoyl-CoA. Reaction R04743.
(16) 3-Oxodecanoyl-CoA <=> Octanoyl-CoA + Acetyl-CoA. Reaction R03778.
(17) Octanoyl-CoA => trans-Oct-2-enoyl-CoA. Octanoyl-CoA + FAD <=> trans-Oct-2-enoyl-CoA + FADH2 (R03777, EC 1.3.8.8). Catalysed by long-chain-acyl-CoA dehydrogenase: DSM112329_04245, mmgC_15.
(18) trans-Oct-2-enoyl-CoA <=> (S)-3-Hydroxyoctanoyl-CoA. (S)-3-Hydroxyoctanoyl-CoA <=> trans-Oct-2-enoyl-CoA + H2O (R04746, EC 4.2.1.17). Catalysed by 3-hydroxyacyl-CoA dehydrogenase / enoyl-CoA hydratase / 3-hydroxybutyryl-CoA epimerase: fadJ_1.
(19) (S)-3-Hydroxyoctanoyl-CoA <=> 3-Oxooctanoyl-CoA. (S)-3-Hydroxyoctanoyl-CoA + NAD+ <=> 3-Oxooctanoyl-CoA + NADH + H+ (R04745, EC 1.1.1.35). Catalysed by 3-hydroxyacyl-CoA dehydrogenase / enoyl-CoA hydratase / 3-hydroxybutyryl-CoA epimerase: fadJ_1.
(20) 3-Oxooctanoyl-CoA <=> Hexanoyl-CoA + Acetyl-CoA. Reaction R04747.
(21) Hexanoyl-CoA => trans-Hex-2-enoyl-CoA. Hexanoyl-CoA + FAD <=> trans-Hex-2-enoyl-CoA + FADH2 (R04751, EC 1.3.8.1, 1.3.8.8). Catalysed by butyryl-CoA dehydrogenase: acdA_2 (DSM112329_01904), acdA_3 (DSM112329_03974), acdA_6 (DSM112329_04240); long-chain-acyl-CoA dehydrogenase: DSM112329_04245, mmgC_15.
(22) trans-Hex-2-enoyl-CoA <=> (S)-Hydroxyhexanoyl-CoA. (S)-Hydroxyhexanoyl-CoA <=> trans-Hex-2-enoyl-CoA + H2O (R04749, EC 4.2.1.17). Catalysed by 3-hydroxyacyl-CoA dehydrogenase / enoyl-CoA hydratase / 3-hydroxybutyryl-CoA epimerase: fadJ_1.
(23) (S)-Hydroxyhexanoyl-CoA <=> 3-Oxohexanoyl-CoA. (S)-Hydroxyhexanoyl-CoA + NAD+ <=> 3-Oxohexanoyl-CoA + NADH + H+ (R04748, EC 1.1.1.35). Catalysed by 3-hydroxyacyl-CoA dehydrogenase / enoyl-CoA hydratase / 3-hydroxybutyryl-CoA epimerase: fadJ_1.
(24) 3-Oxohexanoyl-CoA <=> Butanoyl-CoA + Acetyl-CoA. Acetyl-CoA + Butanoyl-CoA <=> CoA + 3-Oxohexanoyl-CoA (R01177, EC 2.3.1.9). Catalysed by acetyl-CoA C-acetyltransferase: fadA_1 (DSM112329_00867).
(25) Butanoyl-CoA <=> Crotonoyl-CoA. Butanoyl-CoA + FAD <=> FADH2 + Crotonoyl-CoA (R01175, EC 1.3.8.1). Catalysed by butyryl-CoA dehydrogenase: acdA_2, acdA_3, acdA_6.
(26) Crotonoyl-CoA <=> (S)-3-Hydroxybutanoyl-CoA. (S)-3-Hydroxybutanoyl-CoA <=> Crotonoyl-CoA + H2O (R03026, EC 4.2.1.17). Catalysed by 3-hydroxyacyl-CoA dehydrogenase / enoyl-CoA hydratase / 3-hydroxybutyryl-CoA epimerase: fadJ_1.
(27) (S)-3-Hydroxybutanoyl-CoA <=> Acetoacetyl-CoA. (S)-3-Hydroxybutanoyl-CoA + NAD+ <=> Acetoacetyl-CoA + NADH + H+ (R01975, EC 1.1.1.35). Catalysed by 3-hydroxyacyl-CoA dehydrogenase / enoyl-CoA hydratase / 3-hydroxybutyryl-CoA epimerase: fadJ_1.
(28) Acetoacetyl-CoA <=> Acetyl-CoA. 2 Acetyl-CoA <=> CoA + Acetoacetyl-CoA (R00238, EC 2.3.1.9). Catalysed by acetyl-CoA C-acetyltransferase: fadA_1.

Fatty acid biosynthesis, elongation (module M00083, complete in this genome):
(1) Acetyl-[acyl-carrier protein] + Malonyl-[acyl-carrier protein] => Acetoacetyl-[acp]. Acetyl-[acyl-carrier protein] + Malonyl-[acyl-carrier protein] <=> Acetoacetyl-[acp] + CO2 + Acyl-carrier protein (R04355, EC 2.3.1.179). Catalysed by 3-oxoacyl-[acyl-carrier-protein] synthase II: fabF (DSM112329_04449).
(2) Acetoacetyl-[acp] => (3R)-3-Hydroxybutanoyl-[acyl-carrier protein]. (3R)-3-Hydroxybutanoyl-[acyl-carrier protein] + NADP+ <=> Acetoacetyl-[acp] + NADPH + H+ (R04533, EC 1.1.1.100). Catalysed by 3-oxoacyl-[acyl-carrier protein] reductase: DSM112329_01252.
(3) (3R)-3-Hydroxybutanoyl-[acyl-carrier protein] => But-2-enoyl-[acyl-carrier protein]. Reaction R04428.
(4) But-2-enoyl-[acyl-carrier protein] => Butyryl-[acp]. Reaction R04429 or R04430.
(5) Butyryl-[acp] + Malonyl-[acyl-carrier protein] => 3-Oxohexanoyl-[acp]. Butyryl-[acp] + Malonyl-[acyl-carrier protein] <=> 3-Oxohexanoyl-[acp] + CO2 + Acyl-carrier protein (R04952, EC 2.3.1.179). Catalysed by 3-oxoacyl-[acyl-carrier-protein] synthase II: fabF.
(6) 3-Oxohexanoyl-[acp] => (3R)-3-Hydroxyhexanoyl-[acyl-carrier protein]. (3R)-3-Hydroxyhexanoyl-[acyl-carrier protein] + NADP+ <=> 3-Oxohexanoyl-[acp] + NADPH + H+ (R04953, EC 1.1.1.100). Catalysed by 3-oxoacyl-[acyl-carrier protein] reductase: DSM112329_01252.
(7) (3R)-3-Hydroxyhexanoyl-[acyl-carrier protein] => trans-Hex-2-enoyl-[acp]. Reaction R04954.
(8) trans-Hex-2-enoyl-[acp] => Hexanoyl-[acp]. Reaction R04955 or R04956.
(9) Hexanoyl-[acp] + Malonyl-[acyl-carrier protein] => 3-Oxooctanoyl-[acp]. Hexanoyl-[acp] + Malonyl-[acyl-carrier protein] <=> 3-Oxooctanoyl-[acp] + CO2 + Acyl-carrier protein (R04957, EC 2.3.1.179). Catalysed by 3-oxoacyl-[acyl-carrier-protein] synthase II: fabF.
(10) 3-Oxooctanoyl-[acp] => (3R)-3-Hydroxyoctanoyl-[acyl-carrier protein]. (3R)-3-Hydroxyoctanoyl-[acyl-carrier protein] + NADP+ <=> 3-Oxooctanoyl-[acp] + NADPH + H+ (R04536, EC 1.1.1.100). Catalysed by 3-oxoacyl-[acyl-carrier protein] reductase: DSM112329_01252.
(11) (3R)-3-Hydroxyoctanoyl-[acyl-carrier protein] => trans-Oct-2-enoyl-[acp]. Reaction R04537.
(12) trans-Oct-2-enoyl-[acp] => Octanoyl-[acp]. Reaction R04958 or R04959.
(13) Octanoyl-[acp] + Malonyl-[acyl-carrier protein] => 3-Oxodecanoyl-[acp]. Octanoyl-[acp] + Malonyl-[acyl-carrier protein] <=> 3-Oxodecanoyl-[acp] + CO2 + Acyl-carrier protein (R04960, EC 2.3.1.179). Catalysed by 3-oxoacyl-[acyl-carrier-protein] synthase II: fabF.
(14) 3-Oxodecanoyl-[acp] => (3R)-3-Hydroxydecanoyl-[acyl-carrier protein]. (3R)-3-Hydroxydecanoyl-[acyl-carrier protein] + NADP+ <=> 3-Oxodecanoyl-[acp] + NADPH (R04534, EC 1.1.1.100). Catalysed by 3-oxoacyl-[acyl-carrier protein] reductase: DSM112329_01252.
(15) (3R)-3-Hydroxydecanoyl-[acyl-carrier protein] => trans-Dec-2-enoyl-[acp]. Reaction R04535.
(16) trans-Dec-2-enoyl-[acp] => Decanoyl-[acp]. Reaction R04961 or R04962.
(17) Decanoyl-[acp] + Malonyl-[acyl-carrier protein] => 3-Oxododecanoyl-[acp]. Decanoyl-[acp] + Malonyl-[acyl-carrier protein] <=> 3-Oxododecanoyl-[acp] + CO2 + Acyl-carrier protein (R04963, EC 2.3.1.179). Catalysed by 3-oxoacyl-[acyl-carrier-protein] synthase II: fabF.
(18) 3-Oxododecanoyl-[acp] => (3R)-3-Hydroxydodecanoyl-[acyl-carrier protein]. (3R)-3-Hydroxydodecanoyl-[acyl-carrier protein] + NADP+ <=> 3-Oxododecanoyl-[acp] + NADPH + H+ (R04964, EC 1.1.1.100). Catalysed by 3-oxoacyl-[acyl-carrier protein] reductase: DSM112329_01252.
(19) (3R)-3-Hydroxydodecanoyl-[acyl-carrier protein] => trans-Dodec-2-enoyl-[acp]. Reaction R04965.
(20) trans-Dodec-2-enoyl-[acp] => Dodecanoyl-[acyl-carrier protein]. Reaction R04724 or R04725.
(21) Dodecanoyl-[acyl-carrier protein] + Malonyl-[acyl-carrier protein] => 3-Oxotetradecanoyl-[acp]. Dodecanoyl-[acyl-carrier protein] + Malonyl-[acyl-carrier protein] <=> 3-Oxotetradecanoyl-[acp] + CO2 + Acyl-carrier protein (R04726, EC 2.3.1.179). Catalysed by 3-oxoacyl-[acyl-carrier-protein] synthase II: fabF.
(22) 3-Oxotetradecanoyl-[acp] => (3R)-3-Hydroxytetradecanoyl-[acyl-carrier protein]. (3R)-3-Hydroxytetradecanoyl-[acyl-carrier protein] + NADP+ <=> 3-Oxotetradecanoyl-[acp] + NADPH + H+ (R04566, EC 1.1.1.100). Catalysed by 3-oxoacyl-[acyl-carrier protein] reductase: DSM112329_01252.
(23) (3R)-3-Hydroxytetradecanoyl-[acyl-carrier protein] => trans-Tetradec-2-enoyl-[acp]. Reaction R04568.
(24) trans-Tetradec-2-enoyl-[acp] => Tetradecanoyl-[acp]. Reaction R04966 or R04967.
(25) Tetradecanoyl-[acp] + Malonyl-[acyl-carrier protein] => 3-Oxohexadecanoyl-[acp]. Tetradecanoyl-[acp] + Malonyl-[acyl-carrier protein] <=> 3-Oxohexadecanoyl-[acp] + CO2 + Acyl-carrier protein (R04968, EC 2.3.1.179). Catalysed by 3-oxoacyl-[acyl-carrier-protein] synthase II: fabF.
(26) 3-Oxohexadecanoyl-[acp] => (3R)-3-Hydroxypalmitoyl-[acyl-carrier protein]. (3R)-3-Hydroxypalmitoyl-[acyl-carrier protein] + NADP+ <=> 3-Oxohexadecanoyl-[acp] + NADPH + H+ (R04543, EC 1.1.1.100). Catalysed by 3-oxoacyl-[acyl-carrier protein] reductase: DSM112329_01252.
(27) (3R)-3-Hydroxypalmitoyl-[acyl-carrier protein] => trans-Hexadec-2-enoyl-[acp]. Reaction R04544.
(28) trans-Hexadec-2-enoyl-[acp] => Hexadecanoyl-[acp]. Reaction R04969 or R04970.

Fatty acid biosynthesis, initiation (module M00082, partly present):
(1) Acetyl-CoA => Malonyl-CoA. ATP + Acetyl-CoA + HCO3- <=> ADP + Orthophosphate + Malonyl-CoA (R00742, EC 6.4.1.2). Catalysed by acetyl-CoA carboxylase biotin carboxyl carrier protein: yngHB (DSM112329_01414); acetyl-CoA/propionyl-CoA/long-chain acyl-CoA carboxylase, biotin carboxylase, biotin carboxyl carrier protein: carB_2 (DSM112329_05013).
(2) Malonyl-CoA => Malonyl-[acyl-carrier protein]. Malonyl-CoA + Acyl-carrier protein <=> CoA + Malonyl-[acyl-carrier protein] (R01626, EC 2.3.1.39). Catalysed by [acyl-carrier-protein] S-malonyltransferase: fabD (DSM112329_04445).
(3) From the substrate of step 1: Acetyl-CoA => Acetyl-[acyl-carrier protein]. Reaction R01624.
(4) Acetyl-[acyl-carrier protein] + Malonyl-[acyl-carrier protein] => Acetoacetyl-[acp]. Reaction R04355 (fabF), as in step 1 of module M00083.
  Alternative to steps 3-4: Acetyl-CoA + Malonyl-[acyl-carrier protein] => Acetoacetyl-[acp]. Acetyl-CoA + Malonyl-[acyl-carrier protein] <=> Acetoacetyl-[acp] + CoA + CO2 (R10707, EC 2.3.1.180). Catalysed by 3-oxoacyl-[acyl-carrier-protein] synthase III: fabH (DSM112329_04446).

Further reactions:
  Hexadecanoic acid => Palmitoyl-CoA. ATP + Hexadecanoic acid + CoA <=> AMP + Palmitoyl-CoA + Diphosphate (R01280, EC 6.2.1.3). Catalysed by long-chain-fatty-acid---CoA ligase: DSM112329_01344.
  Hexadecanoyl-[acp] => 3-Oxostearoyl-[acp]. Hexadecanoyl-[acp] + Malonyl-[acyl-carrier protein] <=> 3-Oxostearoyl-[acp] + Acyl-carrier protein + CO2 (R07762, EC 2.3.1.179). Catalysed by 3-oxoacyl-[acyl-carrier-protein] synthase II: fabF.
  3-Oxostearoyl-[acp] => (3R)-3-Hydroxyoctadecanoyl-[acyl-carrier protein]. 3-Oxostearoyl-[acp] + NADPH + H+ <=> (3R)-3-Hydroxyoctadecanoyl-[acyl-carrier protein] + NADP+ (R07763, EC 1.1.1.100). Catalysed by 3-oxoacyl-[acyl-carrier protein] reductase: DSM112329_01252.
  Links Stearoyl-CoA and Oleoyl-CoA. Stearoyl-CoA + NADPH + H+ + Oxygen <=> Oleoyl-CoA + NADP+ + 2 H2O (R12048, EC 1.14.19.-). Catalysed by NADPH-dependent stearoyl-CoA 9-desaturase: desA3_1 (DSM112329_00699), desA3_2 (DSM112329_00704), desA3_3 (DSM112329_04442); stearoyl-CoA 9-desaturase NADPH oxidoreductase: DSM112329_02200.

Modules complete in this genome:
  beta-Oxidation, acyl-CoA synthesis (M00086)
  Fatty acid biosynthesis, elongation (M00083)
  beta-Oxidation (M00087)
